Cardiolipin Biosynthesis CL(14:0/a-15:0/a-21:0/i-21:0) (SMP0299753)

Organism: Mus musculus
Category: Metabolite Pathway / Metabolic

Reactions among these elements:
1. Dihydroxyacetone phosphate + NADH => Glycerol 3-phosphate + NAD; enzyme: Glycerol-3-phosphate dehydrogenase [NAD(+)], cytoplasmic (Gpd1)
2. CDP-DG(14:0/18:1(9Z)) + Glycerol 3-phosphate => PGP(14:0/18:1(9Z)) + Cytidine monophosphate; enzyme: CDP-diacylglycerol--glycerol-3-phosphate 3-phosphatidyltransferase, mitochondrial
3. Tetradecanoyl-CoA  + Glycerol 3-phosphate => Coenzyme A + LysoPA(14:0/0:0); enzyme: Glycerol-3-phosphate acyltransferase (Gpam), glycerol-3-phosphate acyltransferase
4. LysoPA(14:0/0:0) + Oleoyl-CoA => Coenzyme A + PA(14:0/18:1(9Z)); enzyme: 1-Acyl-sn-glycerol-3-phosphate acyltransferase epsilon

Proteins:
Glycerol-3-phosphate dehydrogenase [NAD(+)], cytoplasmic (Gpd1, P13707); Glycerol-3-phosphate dehydrogenase [NAD(+)], cytoplasmic (Gpd1, Q5DTS5); 1-Acyl-sn-glycerol-3-phosphate acyltransferase epsilon (Agpat5, Q9D1E8); 1-acyl-sn-glycerol-3-phosphate acyltransferase epsilon (Agpat5, Q8CGN6); Phosphatidate cytidylyltransferase 2 (Cds2, Q99L43); Phosphatidate cytidylyltransferase 2 (Cds2, Q6NSU1); CDP-diacylglycerol--glycerol-3-phosphate 3-phosphatidyltransferase, mitochondrial (Pgs1, Q8BHF7); CDP-diacylglycerol--glycerol-3-phosphate 3-phosphatidyltransferase, mitochondrial (Pgs1, Q8R4R7); Phosphatidylglycerophosphatase and protein-tyrosine phosphatase 1 (Ptpmt1, Q66GT5); Phosphatidylglycerophosphatase and protein-tyrosine phosphatase 1 (Ptpmt1, Q9D622); Glycerol-3-phosphate acyltransferase; Cardiolipin synthase

Genes in the diagram:
Gpam, Crls1

Metabolites:
CDP-DG(14:0/18:1(9Z)); Coenzyme A; Cytidine monophosphate; Cytidine triphosphate; Dihydroxyacetone phosphate; Glycerol 3-phosphate; Hydrogen Ion; LysoPA(14:0/0:0); NAD; NADH; Oleoyl-CoA; PA(14:0/18:1(9Z)); PG(16:0/16:0); PGP(14:0/18:1(9Z)); Phosphate; Pyrophosphate; Tetradecanoyl-CoA ; Water

Description:
Cardiolipin (CL) is an important component of the inner mitochondrial membrane where it constitutes about 20% of the total lipid composition. It is essential for the optimal function of numerous enzymes that are involved in mitochondrial energy metabolism (Wikipedia). Cardiolipin biosynthesis occurs mainly in the mitochondria, but there also exists an alternative synthesis route for CDP-diacylglycerol that takes place in the endoplasmic reticulum. This second route may supplement this pathway. All membrane-localized enzymes are coloured dark green in the image. First, dihydroxyacetone phosphate (or glycerone phosphate) from glycolysis is used by the cytosolic enzyme glycerol-3-phosphate dehydrogenase [NAD(+)] to synthesize sn-glycerol 3-phosphate. Second, the mitochondrial outer membrane enzyme glycerol-3-phosphate acyltransferase esterifies an acyl-group to the sn-1 position of sn-glycerol 3-phosphate to form 1-acyl-sn-glycerol 3-phosphate (lysophosphatidic acid or LPA). Third, the enzyme 1-acyl-sn-glycerol-3-phosphate acyltransferase converts LPA into phosphatidic acid (PA or 1,2-diacyl-sn-glycerol 3-phosphate) by esterifying an acyl-group to the sn-2 position of the glycerol backbone. PA is then transferred to the inner mitochondrial membrane to continue cardiolipin synthesis. Fourth, magnesium-dependent phosphatidate cytidylyltransferase catalyzes the conversion of PA into CDP-diacylglycerol. Fifth, CDP-diacylglycerol--glycerol-3-phosphate 3-phosphatidyltransferase synthesizes phosphatidylglycerophosphate (PGP). Sixth, phosphatidylglycerophosphatase and protein-tyrosine phosphatase dephosphorylates PGP to form phosphatidylglycerol (PG). Last, cardiolipin synthase catalyzes the synthesis of cardiolipin by transferring a phosphatidyl group from a second CDP-diacylglycerol to PG. It requires a divalent metal cation cofactor.

References:
PMID 3027100, PMID 3755721, PMID 3015943, PMID 1721057, PMID 16682971, PMID 16141072